Transport, ABC system in an organism or community that the file does not name
Subsystem of SRR9220803.asm1 (Gibbons-Lab/2021_microbiome_course_data), a genome-scale metabolic model of an organism or community that the file does not name. It holds 5 reactions and 11 genes.
The model file names no subsystems; reactions are grouped by the subsystem or pathway that their identifiers have in BiGG, VMH, KEGG or MetaCyc, so a group may be only a fragment of its pathway.

1. GABA transport via ABC system  periplasm
   4-Aminobutanoate [periplasm] + ATP [cytosol] + H2O [cytosol] -> 4-Aminobutanoate [cytosol] + ADP [cytosol] + H+ [cytosol] + Phosphate [cytosol]
   Genes: k141_19_75

2. L Alaninylglutamate  LalaLglu  transport via ABC system  periplasm
   L-alanine-L-glutamate [periplasm] + ATP [cytosol] + H2O [cytosol] -> L-alanine-L-glutamate [cytosol] + ADP [cytosol] + H+ [cytosol] + Phosphate [cytosol]
   Genes: (k141_14_38 and k141_14_39 and k141_14_70 and k141_15_527) or (k141_10_44 and k141_14_38 and k141_14_39 and k141_14_70 and k141_15_527) or (k141_14_38 and k141_14_39 and k141_14_42 and k141_14_70 and k141_15_527)

3. Phenylacetaldehyde transport via ABC system  periplasm
   ATP [cytosol] + H2O [cytosol] + Phenylacetaldehyde [periplasm] -> ADP [cytosol] + H+ [cytosol] + Phenylacetaldehyde [cytosol] + Phosphate [cytosol]
   Genes: k141_23_20

4. Phenyl ethylamine transport via ABC system  periplasm
   ATP [cytosol] + H2O [cytosol] + Phenethylamine [periplasm] -> ADP [cytosol] + H+ [cytosol] + Phenethylamine [cytosol] + Phosphate [cytosol]
   Genes: k141_23_20

5. Urea transport via ABC system (periplasm)
   ATP [cytosol] + H2O [cytosol] + Urea [periplasm] -> ADP [cytosol] + H+ [cytosol] + Phosphate [cytosol] + Urea [cytosol]
   Genes: k141_27_284 and k141_27_286 and k141_27_287